Xylan Metabolism in an organism or community that the file does not name
Subsystem of NT5040 (franciscozorrilla/melanie_screen_GEMs), a genome-scale metabolic model of an organism or community that the file does not name. It holds 4 reactions and 2 genes.
The model file names no subsystems; reactions are grouped by the subsystem or pathway that their identifiers have in BiGG, VMH, KEGG or MetaCyc, so a group may be only a fragment of its pathway.

- H2O + Xylan (4 backbone units, 1 glcur side chain) <=> D-Glucuronate + Xylotetraose in the cytosol. Alpha-glucuronidase, de-branching xylan, no gene assigned.
- 3 H2O + Xylotetraose <=> 4 D-Xylose in the cytosol. Exo-xylosidase, encoded by NZ_DS499536_1_4 or NZ_DS499548_1_44.
- 2 H2O + Xylotriose <=> 3 D-Xylose in the cytosol. Exo-xylosidase, encoded by NZ_DS499536_1_4 or NZ_DS499548_1_44.
- H2O + Xylobiose <=> 2 D-Xylose in the cytosol. Exo-xylosidase, encoded by NZ_DS499536_1_4 or NZ_DS499548_1_44.

Genes: NZ_DS499536_1_4, NZ_DS499548_1_44